Cardiolipin Biosynthesis CL(15:0/15:1(9Z)/18:1(9Z)/24:0) (PW011718)

Organism: Saccharomyces cerevisiae S288C
Source: YMDB

Proteins
Probable 1-acyl-sn-glycerol-3-phosphate acyltransferase (SLC1, YDL052C, P33333); Glycerol-3-phosphate O-acyltransferase 1 (GPT1, YBL011W, P32784); Glycerol-3-phosphate O-acyltransferase 2 (GPT2, YKR067W, P36148); Lysophospholipid acyltransferase (ALE1, YOR175C, Q08548); CDP-diacylglycerol--glycerol-3-phosphate 3-phosphatidyltransferase (PGS1, YCL004W, P25578); Phosphatidate cytidylyltransferase (CDS1, YBR029C, P38221); Cardiolipin synthase (CRD1, YDL142C, Q07560); Lipase 5 (TGL5, YOR081C, Q12043); Lipase 4 (TGL4, YKR089C, P36165); Phosphatidylglycerophosphatase GEP4, mitochondrial (GEP4, YHR100C, P38812); Taz1p (N1NWI7); Cld1p (N1P9W4); Mitochondrial distribution and morphology protein 35 (MDM35, YKL053C-A, O60200); Mitochondrial distribution and morphology protein 10 (MDM10, YAL010C, P18409); Maintenance of mitochondrial morphology protein 1 (MMM1, YLL006W, P41800); Mitochondrial distribution and morphology protein 34 (MDM34, YGL219C, P53083); Phosphatidate cytidylyltransferase, mitochondrial (TAM41, YGR046W, P53230); Protein UPS1, mitochondrial (UPS1, YLR193C, Q05776); Lysophosphatidic acid:oleoyl-CoA acyltransferase 1 (LOA1, YPR139C, Q06508); Mitochondrial distribution and morphology protein 12 (MDM12, YOL009C, Q92328)

Metabolites
Coenzyme A; Glycerol 3-phosphate; Pyrophosphate; LPA(16:0/0:0); Cytidine triphosphate; Palmityl-CoA; Dihydroxyacetone phosphate; Cytidine monophosphate; NADPH; NADP; hexadec-2-enoyl-CoA; palmitoyl-CoA; hydron; water; phosphate; PA(16:0/16:1(9Z)); CL(15:0/15:1(9Z)/18:1(9Z)/24:0); 1-MLCL(0:0/16:0/16:0/16:0); 2-MLCL(16:0/16:0/16:0/0:0); CDP-DG(15:0/15:1(9Z)); CDP-DG(18:1(9Z)/24:0); PA(15:0/15:1(9Z)); PGP(15:0/15:1(9Z)); PG(15:0/15:1(9Z)); Glycerone phosphate

Reactions of these enzymes among the pathway's metabolites
1. PA(15:0/15:1(9Z)) + Hydrogen Ion + Cytidine triphosphate => Pyrophosphate + CDP-DG(15:0/15:1(9Z)); enzyme: Phosphatidate cytidylyltransferase (CDS1), Phosphatidate cytidylyltransferase, mitochondrial (TAM41)
2. CDP-DG(15:0/15:1(9Z)) + Glycerol 3-phosphate => PGP(15:0/15:1(9Z)) + Hydrogen Ion + Cytidine monophosphate; enzyme: CDP-diacylglycerol--glycerol-3-phosphate 3-phosphatidyltransferase (PGS1)
3. PGP(15:0/15:1(9Z)) + Water => Phosphate + PG(15:0/15:1(9Z)); enzyme: Phosphatidylglycerophosphatase GEP4, mitochondrial (GEP4)
4. PG(15:0/15:1(9Z)) + CDP-DG(18:1(9Z)/24:0) => Cytidine monophosphate + Hydrogen Ion + CL(15:0/15:1(9Z)/18:1(9Z)/24:0); enzyme: Cardiolipin synthase (CRD1)
5. CL(15:0/15:1(9Z)/18:1(9Z)/24:0) => 1-MLCL(0:0/16:0/16:0/16:0); enzyme: Cld1p (N1P9W4)
6. 2-MLCL(16:0/16:0/16:0/0:0) => CL(15:0/15:1(9Z)/18:1(9Z)/24:0); enzyme: Taz1p (N1NWI7)